Amino sugar and nucleotide sugar metabolism in Lactiplantibacillus plantarum
Subsystem of Lactobacillus plantarum strain Kanjika2007 (Tjmoutinho/Lactobacillus), a genome-scale metabolic model of Lactiplantibacillus plantarum. It holds 15 reactions and 17 genes.
The model file names no subsystems; reactions are grouped by the subsystem or pathway that their identifiers have in BiGG, VMH, KEGG or MetaCyc, so a group may be only a fragment of its pathway.

1. ATP:L-arabinose 1-phosphotransferase (rxn01287_c), EC 2.7.1.46
   ATP + L-Arabinose <=> ADP + H+ + beta-L-Arabinose 1-phosphate  (cytosol)
   Genes: 1590_._307_._peg_._1590

2. CDP-3,6-dideoxy-D-glucose 2-epimerase (rxn02975_c), EC 5.1.3.10
   CDPparatose <=> CDPtyvelose  (cytosol)
   Genes: 1590_._307_._peg_._2150

3. N-Acetyl-D-glucosamine-6-phosphate amidohydrolase (rxn01484_c), EC 3.5.1.25
   H2O + N-Acetyl-D-glucosamine 6-phosphate <=> Acetate + D-Glucosamine phosphate  (cytosol)
   Genes: 1590_._307_._peg_._2517

4. D-glucosamine-6-phosphate aminohydrolase (ketol isomerizing) (rxn00552_c), EC 3.5.99.6
   H2O + D-Glucosamine phosphate => NH3 + D-fructose-6-phosphate  (cytosol)
   Genes: 1590_._307_._peg_._1338

5. D-Glucosamine 1-phosphate 1,6-phosphomutase (rxn01485_c), EC 5.4.2.10
   D-Glucosamine1-phosphate <=> D-Glucosamine phosphate  (cytosol)
   Genes: 1590_._307_._peg_._1854

6. N-Acetyl-D-glucosamine 6-phosphate 2-epimerase (rxn01506_c), EC 5.1.3.9
   N-Acetyl-D-glucosamine 6-phosphate <=> N-Acetylmannosamine 6-phosphate  (cytosol)
   Genes: 1590_._307_._peg_._1612

7. ATP:N-acyl-D-mannosamine 6-phosphotransferase (rxn01951_c), EC 2.7.1.60
   ATP + N-Acetyl-D-mannosamine <=> ADP + H+ + N-Acetylmannosamine 6-phosphate  (cytosol)
   Genes: 1590_._307_._peg_._1584 or 1590_._307_._peg_._3086

8. UDP-N-acetylmuramate:NADP+ oxidoreductase (rxn02285_c), EC 1.1.1.158, 1.3.1.98
   NADP + UDP-MurNAc <=> NADPH + H+ + UDP-N-acetylglucosamine enolpyruvate  (cytosol)
   Genes: 1590_._307_._peg_._1848

9. Phosphoenolpyruvate:UDP-N-acetyl-D-glucosamine 1-carboxyvinyl-transferase (rxn00461_c), EC 2.5.1.7
   UDP-N-acetylglucosamine + Phosphoenolpyruvate <=> Phosphate + UDP-N-acetylglucosamine enolpyruvate  (cytosol)
   Genes: 1590_._307_._peg_._1093 or 1590_._307_._peg_._2247

10. Acetyl-CoA:D-glucosamine-1-phosphate N-acetyltransferase (rxn03638_c), EC 2.3.1.157
   Acetyl-CoA + D-Glucosamine1-phosphate => CoA + H+ + N-Acetyl-D-glucosamine1-phosphate  (cytosol)
   Genes: 1590_._307_._peg_._1111 and 1590_._307_._peg_._1111

11. UTP:N-acetyl-alpha-D-glucosamine-1-phosphate uridylyltransferase (rxn00293_c), EC 2.7.7.23
   UTP + N-Acetyl-D-glucosamine1-phosphate <=> PPi + UDP-N-acetylglucosamine  (cytosol)
   Genes: (1590_._307_._peg_._1111 and 1590_._307_._peg_._1111) or 1590_._307_._peg_._1514

12. UDP-N-acetyl-D-glucosamine 2-epimerase (rxn00292_c), EC 3.2.1.183, 5.1.3.14
   H2O + UDP-N-acetylglucosamine => UDP + N-Acetyl-D-mannosamine  (cytosol)
   Genes: 1590_._307_._peg_._2150

13. UDP-N-acetyl-D-glucosamine 4-epimerase (rxn00295_c), EC 5.1.3.2, 5.1.3.7
   UDP-N-acetylglucosamine <=> UDP-N-acetyl-D-galactosamine  (cytosol)
   Genes: 1590_._307_._peg_._1684 or 1590_._307_._peg_._2447 or 1590_._307_._peg_._868

14. UDP-N-acetyl-D-glucosamine 2-epimerase (rxn00297_c), EC 5.1.3.14
   UDP-N-acetylglucosamine <=> UDP-N-acetyl-D-mannosamine  (cytosol)
   Genes: 1590_._307_._peg_._2150

15. ATP:D-galacturonate 1-phosphotransferase (rxn01455_c), EC 2.7.1.44
   ATP + D-Galacturonate <=> ADP + H+ + D-Galacturonate 1-phosphate  (cytosol)
   Genes: 1590_._307_._peg_._220